Path2Models BMID000000142400: Ascorbate and aldarate metabolism
Organism: Enterococcus casseliflavus EC20
3 reactions and 9 genes.
The model assigns no subsystems; reactions are grouped by the KEGG pathway of their KEGG reaction, so a group may be only a fragment of its pathway. Arrows are two-way because the pipeline did not curate directions.

1. L-ribulose-5-phosphate 4-epimerase, EC 5.1.3.4
   D-xylulose 5-phosphate(2-) <-> L-ribulose 5-phosphate(2-)  (intracellular)
   Genes: ECBG_01551

2. UDP-glucose:NAD+ 6-oxidoreductase, EC 1.1.1.22
   H2O + UDP-D-glucose(2-) + 2 NAD(+) <-> 3 H(+) + 2 NADH(2-) + UDP-alpha-D-glucuronate(3-)  (intracellular)
   Genes: ECBG_00499

3. R07671, EC 2.7.1.69
   ascorbate + Protein N(pi)-phospho-L-histidine <-> Protein histidine + L-ascorbate-6-phosphate  (intracellular)
   Genes: ECBG_00260 or ECBG_00261 or ECBG_00262 or ECBG_00321 or ECBG_00322 or ECBG_01693 or ECBG_01694

Genes: ECBG_01551, ECBG_00499, ECBG_00260, ECBG_00261, ECBG_00262, ECBG_00321, ECBG_00322, ECBG_01693, ECBG_01694